A KEGG organism pathway
Organism: Colwellia sp. PAMC 20917 (Prokaryotes > Bacteria > other Gammaproteobacteria > Colwellia)
Projected from a reference pathway through KEGG orthologs, so not all of it need apply to this organism.

Reaction sequence 1
1. 5-Phospho-alpha-D-ribose 1-diphosphate <=> 1-(5-Phospho-D-ribosyl)-ATP. 1-(5-Phospho-D-ribosyl)-ATP + Diphosphate <=> ATP + 5-Phospho-alpha-D-ribose 1-diphosphate (R01071, EC 2.4.2.17). Catalysed by ATP phosphoribosyltransferase: hisG (A3Q34_15825).
2. 1-(5-Phospho-D-ribosyl)-ATP => Phosphoribosyl-AMP. 1-(5-Phospho-D-ribosyl)-ATP + H2O <=> Phosphoribosyl-AMP + Diphosphate (R04035, EC 3.6.1.31). Catalysed by phosphoribosyl-AMP cyclohydrolase / phosphoribosyl-ATP pyrophosphohydrolase: A3Q34_15790.
3. Phosphoribosyl-AMP => 5-(5-Phospho-D-ribosylaminoformimino)-1-(5-phosphoribosyl)-imidazole-4-carboxamide. Phosphoribosyl-AMP + H2O <=> 5-(5-Phospho-D-ribosylaminoformimino)-1-(5-phosphoribosyl)-imidazole-4-carboxamide (R04037, EC 3.5.4.19). Catalysed by phosphoribosyl-AMP cyclohydrolase / phosphoribosyl-ATP pyrophosphohydrolase: A3Q34_15790.
4. 5-(5-Phospho-D-ribosylaminoformimino)-1-(5-phosphoribosyl)-imidazole-4-carboxamide <=> N-(5'-Phospho-D-1'-ribulosylformimino)-5-amino-1-(5''-phospho-D-ribosyl)-4-imidazolecarboxamide (R04640, EC 5.3.1.16). Catalysed by phosphoribosylformimino-5-aminoimidazole carboxamide ribotide isomerase: A3Q34_15800.
5. N-(5'-Phospho-D-1'-ribulosylformimino)-5-amino-1-(5''-phospho-D-ribosyl)-4-imidazolecarboxamide => D-erythro-1-(Imidazol-4-yl)glycerol 3-phosphate. N-(5'-Phospho-D-1'-ribulosylformimino)-5-amino-1-(5''-phospho-D-ribosyl)-4-imidazolecarboxamide + L-Glutamine <=> D-erythro-1-(Imidazol-4-yl)glycerol 3-phosphate + 1-(5'-Phosphoribosyl)-5-amino-4-imidazolecarboxamide + L-Glutamate (R04558, EC 4.3.2.10). Catalysed by imidazole glycerol-phosphate synthase subunit HisF: A3Q34_15795; imidazole glycerol-phosphate synthase subunit HisH: A3Q34_15805.
6. D-erythro-1-(Imidazol-4-yl)glycerol 3-phosphate => 3-(Imidazol-4-yl)-2-oxopropyl phosphate. D-erythro-1-(Imidazol-4-yl)glycerol 3-phosphate <=> 3-(Imidazol-4-yl)-2-oxopropyl phosphate + H2O (R03457, EC 4.2.1.19). Catalysed by imidazoleglycerol-phosphate dehydratase / histidinol-phosphatase: A3Q34_15810.
7. 3-(Imidazol-4-yl)-2-oxopropyl phosphate <=> L-Histidinol phosphate. L-Histidinol phosphate + 2-Oxoglutarate <=> 3-(Imidazol-4-yl)-2-oxopropyl phosphate + L-Glutamate (R03243, EC 2.6.1.9). Catalysed by histidinol-phosphate aminotransferase: A3Q34_15815.
8. L-Histidinol phosphate => L-Histidinol. L-Histidinol phosphate + H2O <=> L-Histidinol + Orthophosphate (R03013, EC 3.1.3.15). Catalysed by imidazoleglycerol-phosphate dehydratase / histidinol-phosphatase: A3Q34_15810.
9. L-Histidinol => L-Histidinal. L-Histidinol + NAD+ <=> L-Histidinal + NADH + H+ (R03012, EC 1.1.1.23). Catalysed by histidinol dehydrogenase: hisD (A3Q34_15820).
10. L-Histidinal => L-Histidine. L-Histidinal + H2O + NAD+ <=> L-Histidine + NADH + H+ (R01163, EC 1.1.1.23). Catalysed by histidinol dehydrogenase: hisD.

Reaction sequence 2
1. L-Histidine => Urocanate. L-Histidine <=> Urocanate + Ammonia (R01168, EC 4.3.1.3). Catalysed by histidine ammonia-lyase: A3Q34_08755.
2. Urocanate => 4-Imidazolone-5-propanoate. 4-Imidazolone-5-propanoate <=> Urocanate + H2O (R02914, EC 4.2.1.49). Catalysed by urocanate hydratase: A3Q34_08750.
3. 4-Imidazolone-5-propanoate => N-Formimino-L-glutamate. 4-Imidazolone-5-propanoate + H2O <=> N-Formimino-L-glutamate (R02288, EC 3.5.2.7). Catalysed by imidazolonepropionase: A3Q34_08740.
4. N-Formimino-L-glutamate => N-Formyl-L-glutamate. N-Formimino-L-glutamate + H2O <=> N-Formyl-L-glutamate + Ammonia (R02286, EC 3.5.3.13). Catalysed by formimidoylglutamate deiminase: A3Q34_09665.
5. N-Formyl-L-glutamate => L-Glutamate. N-Formyl-L-glutamate + H2O <=> Formate + L-Glutamate (R00525, EC 3.5.1.68). Catalysed by N-formylglutamate deformylase: A3Q34_09670.

Further reactions
* L-Glutamate + L-Cysteine => gamma-L-Glutamyl-L-cysteine. ATP + L-Glutamate + L-Cysteine <=> ADP + Orthophosphate + gamma-L-Glutamyl-L-cysteine (R00894, EC 6.3.2.2). Catalysed by glutamate---cysteine ligase: A3Q34_13790.
* Imidazole-4-acetaldehyde => Imidazole-4-acetate. Imidazole-4-acetaldehyde + NAD+ + H2O <=> Imidazole-4-acetate + NADH + H+ (R04065, EC 1.2.1.3). Catalysed by aldehyde dehydrogenase (NAD+): A3Q34_02425, A3Q34_17635.
* N-Methylhistamine => Methylimidazole acetaldehyde. N-Methylhistamine + H2O + Oxygen <=> Methylimidazole acetaldehyde + Ammonia + Hydrogen peroxide (R04674, EC 1.4.3.4). Catalysed by monoamine oxidase: A3Q34_17045.

Name of this pathway: Histidine metabolism - Colwellia sp. PAMC 20917
KEGG pathway coz00340
Class: Metabolism > Amino acid metabolism

Modules complete in this genome
* Histidine biosynthesis, PRPP => histidine (M00026)
* Histidine degradation, histidine => N-formiminoglutamate => glutamate (M00045)
